One subsystem of AGORA2 Clostridium perfringens D str JGS1721, a genome-scale metabolic model of Clostridium perfringens D str JGS1721, version 2.01: 21 reactions and 32 genes.

1. 1-Pyrroline-4-hydroxy-2-carboxylate aminohydrolase (decyclizing), EC 3.5.4.22
   1-Pyrroline-4-hydroxy-2-carboxylate + H2O + H+ <=> 2,5-Dioxopentanoate + Ammonium  (cytosol)
   Genes: CJD_RS14750

2. 5-deoxyadenosine nuclosidase
   5-Deoxyadenosine + H2O => 5-deoxyribose + Adenine  (cytosol)

3. Adenosylmethionine Decarboxylase, EC 4.1.1.50
   S-Adenosyl-L-methionine + H+ => S-Adenosylmethioninamine + CO2  (cytosol)
   Genes: CJD_RS06155

4. Arginine deiminase, EC 3.5.3.6
   L-arginine + H2O => L-citrulline + Ammonium  (cytosol)
   Genes: (WP_003474161.1 or CJD_RS04640) or (WP_003474161.1 or CJD_RS04640)

5. arginine decarboxylase, EC 4.1.1.19
   L-arginine + H+ => agmatinium(2+) + CO2  (cytosol)
   Genes: WP_003474501.1 or CJD_RS06160

6. agmatinase, EC 3.5.3.11
   agmatinium(2+) + H2O => Putrescine + Urea  (cytosol)
   Genes: CJD_RS06170 or WP_003474514.1

7. 4-Guanidinobutanoate amidinohydrolase
   4-Guanidinobutanoate + H2O <=> 4-Aminobutanoate + Urea  (cytosol)
   Genes: CJD_RS00905 or WP_004459949.1

8. L-Arginine:glycine amidinotransferase
   4-Aminobutanoate + L-arginine <=> 4-Guanidinobutanoate + Ornithine  (cytosol)
   Genes: CJD_RS01200 or WP_003453088.1

9. Carbamate kinase, EC 2.7.2.2
   ATP + CO2 + Ammonium <=> ADP + Carbamoyl phosphate + 2 H+  (cytosol)
   Genes: CJD_RS04625 or arcC

10. N-acetylornithine carbamoyltransferase, EC 2.1.3.9
   N(2)-acetyl-L-ornithine + Carbamoyl phosphate => N-Acetyl-L-citrulline + phosphate  (cytosol)
   Genes: I6G60_RS14975 or I6G60_RS14980

11. Creatinine iminohydrolase
   creatinine + H2O + H+ <=> N-Methylhydantoin + Ammonium  (cytosol)
   Genes: CJD_RS14760

12. L-Erythro-4-Hydroxyglutamate:2-Oxoglutarate Aminotransferase, EC 2.6.1.1
   2-Oxoglutarate + erythro-4-hydroxy-L-glutamate(1-) => 4-hydroxy-2-oxoglutarate(2-) + L-glutamate  (cytosol)
   Genes: CJD_RS12865 or CJD_RS03120 or WP_003476320.1 or CJD_RS02620 or WP_003475738.1

13. 2-dehydro-3-deoxy-phosphogluconate aldolase, EC 4.1.2.14
   4-hydroxy-2-oxoglutarate(2-) <=> glyoxylate + Pyruvate  (cytosol)
   Genes: (CJD_RS04730 and CJD_RS04730) or CJD_RS04730

14. glutamate 5-kinase, EC 2.7.2.11
   ATP + L-glutamate => ADP + L-Glutamate 5-phosphate  (cytosol)
   Genes: CJD_RS01895 or proB

15. Glutamate-5-semialdehyde dehydrogenase, reversible, EC 1.2.1.41
   L-Glutamate 5-phosphate + H+ + NADPH <=> L-Glutamate 5-semialdehyde + NADP+ + phosphate  (cytosol)
   Genes: CJD_RS01900

16. gamma-glutamyl-gamma aminobutyric acid dehydrogenase, EC 1.2.1.-
   gamma-glutamyl-gamma-butyraldehyde + H2O + NADP+ <=> gamma-glutamyl-gamma aminobutyric acid + 2 H+ + NADPH  (cytosol)
   Genes: WP_003476319.1 or CJD_RS16180

17. Gamma-glutamyl-gamma aminobutyric acid dehydrogenase, NAD, EC 1.2.1.-
   gamma-glutamyl-gamma-butyraldehyde + H2O + NAD+ <=> gamma-glutamyl-gamma aminobutyric acid + 2 H+ + NADH  (cytosol)
   Genes: CJD_RS16180 or WP_003476319.1

18. methylthioadenosine nucleosidase, EC 3.2.2.16
   5-Methylthioadenosine + H2O => 5-Methylthio-D-ribose + Adenine  (cytosol)
   Genes: (CJD_RS07770 or CJD_RS12005) and (CJD_RS07770 or CJD_RS12005)

19. L-ProlineNADP+ 5-oxidoreductase, EC 1.5.1.2
   NADP+ + L-proline <=> 1-Pyrroline-5-carboxylate + 2 H+ + NADPH  (cytosol)
   Genes: WP_003475753.1 or CJD_RS13055

20. L-ProlineNAD+ 5-Oxidoreductase, EC 1.5.1.2, 1.5.99.8
   NAD+ + L-proline => 1-Pyrroline-5-carboxylate + 2 H+ + NADH  (cytosol)
   Genes: WP_003475753.1 or CJD_RS13055

21. Succinylarginine dihydrolase, EC 2.6.1.69
   2 H2O + 2 H+ + N2-Succinyl-L-arginine => CO2 + 2 Ammonium + N2-Succinyl-L-ornithine  (cytosol)
   Genes: WP_003474161.1 or CJD_RS04640

Genes: CJD_RS14750, CJD_RS00905, WP_004459949.1, I6G60_RS14975, I6G60_RS14980, CJD_RS06155, CJD_RS06170, WP_003474514.1, CJD_RS01200, WP_003453088.1, WP_003474161.1, CJD_RS04640, WP_003474501.1, CJD_RS06160, CJD_RS04625, arcC, CJD_RS14760, CJD_RS04730, CJD_RS12865, CJD_RS03120, WP_003476320.1, CJD_RS02620, WP_003475738.1, CJD_RS01900, WP_003476319.1, CJD_RS16180, CJD_RS01895, proB, CJD_RS07770, CJD_RS12005, WP_003475753.1, CJD_RS13055

Subsystem: Arginine and proline metabolism